Cell Envelope Biosynthesis, O antigen Biosynthesis in Pseudomonas putida KT2440
Subsystem of m9-EX_glc_e:7.44Context_Model (extrevaro/e-merlin), a genome-scale metabolic model of Pseudomonas putida KT2440. It holds 11 reactions and 13 genes.
The model file names no subsystems; reactions are grouped by the subsystem or pathway that their identifiers have in BiGG, VMH, KEGG or MetaCyc, so a group may be only a fragment of its pathway.

1. Alpha D rhamnosyltransferase  WbpZ  Pseudomonas specific
   GDP D rhamnose + Undecaprenyl diphospho N-acetyl-glucosamine -> GMP C10H12N5O8P + Rhamnosyl alpha 1 3 N acetyl glucosamine undecaprenyl diphosphate  (cytosol)
   Genes: PP_1802

2. Alpha D rhamnosyltransferase  WbpY  Pseudomonas specific
   2 GDP D rhamnose + Rhamnosyl alpha 1 3 N acetyl glucosamine undecaprenyl diphosphate -> 3n Rhamnosyl alfa 1 3 N acetyl glucosamine undecaprenyl diphosphate + 2 GMP C10H12N5O8P  (cytosol)
   Genes: PP_1801

3. UDP D GlcNAc 4 6 dehydratase
   UDP-N-acetyl-D-glucosamine -> H2O + UDP 2 acetamido 2 6 dideoxy D xylo 4 hexulose  (cytosol)
   Genes: PP_1805

4. UDP 2 acetamido 2 6 dideoxy D xylo 4 hexulose
   H+ + Nicotinamide adenine dinucleotide - reduced + UDP 2 acetamido 2 6 dideoxy D xylo 4 hexulose -> Nicotinamide adenine dinucleotide + UDP 2 acetamido 2 deoxy D quinovose  (cytosol)
   Genes: PP_1803

5. UDP 2 acetamido 2 deoxy D quinovoseundecaprenylphosphate transferase
   Undecaprenyl phosphate + UDP 2 acetamido 2 deoxy D quinovose -> UMP C9H11N2O9P + Undecaprenyl diphospho 2 acetamido 2 deoxy D quinovose  (cytosol)
   Genes: PP_1804

6. O specific antigen  B band  Pputida transport via ABC system  periplasm
   ATP C10H12N5O13P3 [cytosol] + H2O [cytosol] + Undecaprenyl diphospho 2 acetamido 2 deoxy D quinovose [cytosol] -> ADP C10H12N5O10P2 [cytosol] + H+ [cytosol] + Phosphate [cytosol] + Undecaprenyl diphospho 2 acetamido 2 deoxy D quinovose [periplasm]
   Genes: PP_1778 and PP_1779

7. Pseudomonas LPS O antigen ligase  periplasm
   Lipopolysaccharide core Pputida + Undecaprenyl diphospho 2 acetamido 2 deoxy D quinovose -> H+ + Lipopolysacharide LPS from P putida KT2440 + Undecaprenyl diphosphate  (periplasm)
   Genes: PP_4936

8. P putida exopolysacharide LPS   transport via ABC system  periplasm to extracellular
   ATP C10H12N5O13P3 [cytosol] + H2O [cytosol] + Lipopolysacharide LPS from P putida KT2440 [periplasm] -> ADP C10H12N5O10P2 [cytosol] + H+ [cytosol] + Lipopolysacharide LPS from P putida KT2440 [extracellular space] + Phosphate [cytosol]
   Genes: PP_0953 and PP_0954 and PP_0955 and PP_0982 and PP_0983

9. O specific antigen  B band  Pputida transport via flipase
   Undecaprenyl diphospho 2 acetamido 2 deoxy D quinovose [cytosol] -> Undecaprenyl diphospho 2 acetamido 2 deoxy D quinovose [periplasm]

10. UDP 2 acetamido 2 6 dideoxy D xylo 4 hexulose
   H+ + Nicotinamide adenine dinucleotide phosphate - reduced + UDP 2 acetamido 2 6 dideoxy D xylo 4 hexulose -> Nicotinamide adenine dinucleotide phosphate + UDP 2 acetamido 2 deoxy D quinovose  (cytosol)
   Genes: PP_1803

11. Undecaprenol phosphate galactosephosphotransferase
   Undecaprenyl phosphate + UDPgalactose -> Undecaprenyl diphosphate galactose + UMP C9H11N2O9P  (cytosol)
   Genes: PP_1804

Genes: PP_1778, PP_1779, PP_4936, PP_0953, PP_0954, PP_0955, PP_0982, PP_0983, PP_1802, PP_1801, PP_1805, PP_1804, PP_1803